One subsystem of AGORA2 Pseudomonas aeruginosa PAO1, a genome-scale metabolic model of Pseudomonas aeruginosa PAO1, version 2.01: 9 reactions and 17 genes.
Reactions are grouped by the subsystem they have in other AGORA2 strains.

- Acetyl-CoA + L-glutamate → N-acetyl-L-glutamate(2-) + CoA + H+ in the cytoplasm. N-acetylglutamate synthase (EC 2.3.1.1), encoded by 208964.12.4610_19_1.peg or 208964.12.4610_19_1.peg or 208964.12.5454_1.peg.
- N(2)-acetyl-L-ornithine + H2O ⇌ Acetate + Ornithine in the cytoplasm. Acetylornithine deacetylase, reversible (EC 3.5.1.14, 3.5.1.16), encoded by 208964.12.278.peg or 208964.12.561.peg or 208964.12.930_10.peg.
- L-arginine + Glycine ⇌ guanidinoacetic acid + Ornithine in the cytoplasm. Glycine Amidinotransferase, Cytosolic (EC 2.1.4.1), encoded by WP_003090868.1 or DW52_RS0116125.
- Carbamoyl phosphate + Ornithine ⇌ L-citrulline + H+ + phosphate in the cytoplasm. ornithine carbamoyltransferase (EC 2.1.3.3), encoded by 208964.12.3701_21.peg or 208964.12.5420_21.peg.
- H+ + Ornithine → CO2 + Putrescine in the cytoplasm. Ornithine Decarboxylase (EC 4.1.1.17), encoded by WP_003094617.1 or WP_003114343.1 or DW52_RS0130255.
- S-Adenosylmethioninamine + Putrescine → 5-Methylthioadenosine + H+ + Spermidine in the cytoplasm. Spermidine Synthase (EC 2.5.1.16), encoded by DW52_RS0109540 or WP_003102234.1 or DW52_RS0127425.
- 2-acetamido-5-oxopentanoate + NADP+ + phosphate ⇌ N-acetyl-L-gamma-glutamyl phosphate(3-) + H+ + NADPH in the cytoplasm. N-acetyl-g-glutamyl-phosphate reductase (EC 1.2.1.38), encoded by 208964.12.5578.peg.
- L-arginine + H2O → Ornithine + Urea in the cytoplasm. Arginase (EC 3.5.3.1), encoded by WP_003114467.1.
- L-Glutamate 5-semialdehyde → 1-Pyrroline-5-carboxylate + H2O + H+ in the cytoplasm. L-Glutamate 5-Semialdehyde Dehydratase (Spontaneous), no gene assigned.

Subsystem: Urea cycle